Model Exported from COBRA Toolbox (emilpaulitz/PCM), a genome-scale metabolic model of an organism or community that the file does not name: subsystems with one or two reactions (part 2 of 2)

MetaCyc:4-aminobenzoate biosynthesis I
1. chorismate:L-glutamine aminotransferase; 2.6.1.85 (R01716)
   Glutamine + H+, proton + Chorismate => Glutamate + 4-Amino-4-deoxychorismate  (chloroplast)
   Genes: ATShahdara_2G27450
2. 4-amino-4-deoxychorismate pyruvate-lyase; 4.1.3.38 (R05553)
   4-Amino-4-deoxychorismate => Pyruvate + H+, proton + 4-Aminobenzoate; p-ABA  (chloroplast)
   Genes: (ATShahdara_2G28170 and ATShahdara_5G56540 and At3g55870) or (ATShahdara_2G28170 and ATShahdara_5G56540 and At5g05730)

MetaCyc:tetrahydrofolate biosynthesis II
1. chorismate:L-glutamine aminotransferase; 2.6.1.85 (R01716)
   Glutamine + H+, proton + Chorismate => Glutamate + 4-Amino-4-deoxychorismate  (chloroplast)
   Genes: ATShahdara_2G27450
2. 4-amino-4-deoxychorismate pyruvate-lyase; 4.1.3.38 (R05553)
   4-Amino-4-deoxychorismate => Pyruvate + H+, proton + 4-Aminobenzoate; p-ABA  (chloroplast)
   Genes: (ATShahdara_2G28170 and ATShahdara_5G56540 and At3g55870) or (ATShahdara_2G28170 and ATShahdara_5G56540 and At5g05730)

MetaCyc:adenine and adenosine salvage II
1. AMP:diphosphate phospho-D-ribosyltransferase (R00190), EC 2.4.2.7
   Diphosphate, Pyrophosphate + Adenosine 5-monophosphate <=> 5-Phosphoribosyl 1-pyrophosphate + Adenine  (chloroplast)
   Genes: At1g27450

MetaCyc:S-methyl-5-thio-alpha-D-ribose 1-phosphate degradation I
1. 2-oxoglutaramate amidohydrolase (R00269), EC 3.5.1.111, 3.5.1.3
   H2O, water + 2-Oxoglutaramate => Ammonia + alpha-Ketoglutarate, 2-Oxoglutarate + H+, proton  (chloroplast)
   Genes: At5g12040
   Note: Imported from aragem model, gpr from Uniprot

MetaCyc:ethanol degradation II
1. acetaldehyde:NAD+ oxidoreductase (R00710), EC 1.2.1.3, 1.2.1.5
   H2O, water + Nicotinamide adenine dinucleotide + Acetaldehyde => Nicotinamide adenine dinucleotide - reduced + Acetate + 2 H+, proton  (chloroplast)
   Genes: At4g34240
   Note: Imported from aragem model, gpr from Uniprot

MetaCyc:3-(4-hydroxyphenyl)pyruvate biosynthesis
1. L-tyrosine:2-oxoglutarate aminotransferase (R00734), EC 2.6.1.1, 2.6.1.9
   alpha-Ketoglutarate, 2-Oxoglutarate + H+, proton + L-Tyrosine <=> Glutamate + 3-(4-Hydroxyphenyl)pyruvate  (chloroplast)
   Genes: At1g71920 or At2g22250 or At4g31990 or At5g10330 or At5g11520

MetaCyc:L-tyrosine degradation I
1. L-tyrosine:2-oxoglutarate aminotransferase (R00734), EC 2.6.1.1, 2.6.1.9
   alpha-Ketoglutarate, 2-Oxoglutarate + H+, proton + L-Tyrosine <=> Glutamate + 3-(4-Hydroxyphenyl)pyruvate  (chloroplast)
   Genes: At1g71920 or At2g22250 or At4g31990 or At5g10330 or At5g11520
2. 4-hydroxyphenylpyruvate:oxygen oxidoreductase (hydroxylating,decarboxylating); 1.13.11.27 (R02521)
   O2, oxygen + 3-(4-Hydroxyphenyl)pyruvate => CO2, carbon dioxide + Homogentisate  (chloroplast)
   Genes: At1g06570

MetaCyc:gamma-glutamyl cycle
1. L-cysteinylglycine dipeptidase (R00899), EC 3.4.11.1, 3.4.11.2, 3.4.11.23, 3.4.13.-
   H2O, water + Cys-Gly => Glycine + Cysteine  (chloroplast)
   Genes: At4g30910 or At4g30920
   Note: Imported from aragem model, gpr from Uniprot

MetaCyc:glutathione degradation
1. L-cysteinylglycine dipeptidase (R00899), EC 3.4.11.1, 3.4.11.2, 3.4.11.23, 3.4.13.-
   H2O, water + Cys-Gly => Glycine + Cysteine  (chloroplast)
   Genes: At4g30910 or At4g30920
   Note: Imported from aragem model, gpr from Uniprot

MetaCyc:pyrimidine salvage pathway
1. GTP:uridine 5'-phosphotransferase (R00968), EC 2.7.1.48
   Guanosine triphosphate + Uridine => Guanosine diphosphate + H+, proton + Uridine 5-phosphate  (chloroplast)
   Genes: At3g27190 or At5g40870
   Note: Imported from aragem model, gpr from Uniprot
2. UMP:diphosphate phospho-alpha-D-ribosyltransferase (R00966), EC 2.4.2.9
   Diphosphate, Pyrophosphate + Uridine 5-phosphate <=> Uracil + 5-Phosphoribosyl 1-pyrophosphate  (chloroplast)
   Genes: At3g53900

MetaCyc:myo-inositol biosynthesis
1. 1D-myo-inositol-3-phosphate lyase (isomerizing) (R07324), EC 5.5.1.4
   D-Glucose 6-phosphate => 1D-myo-Inositol 3-phosphate  (chloroplast)
2. 1D-myo-inositol 3-phosphate phosphohydrolase (R01187), EC 3.1.3.25
   H2O, water + 1D-myo-Inositol 3-phosphate => Orthophosphate + 2 H+, proton + myo-Inositol  (chloroplast)
   Genes: At1g31190 or At4g39120
   Note: Imported from aragem model, gpr from Uniprot

MetaCyc:guanosine deoxyribonucleotides de novo biosynthesis I
1. ATP:dGDP phosphotransferase (R01857), EC 2.7.4.6
   Adenosine 5-triphosphate + H+, proton + dGDP => Adenosine 5-diphosphate + dGTP  (chloroplast)
   Genes: At4g11010 or At4g23900 or At5g63310

MetaCyc:methylglyoxal degradation I
1. (R)-S-Lactoylglutathione methylglyoxal-lyase (isomerizing) (R02530), EC 4.4.1.5
   (R)-S-Lactoylglutathione <=> Glutathione + H+, proton + Methylglyoxal  (chloroplast)
   Genes: At1g67280

MetaCyc:methylglyoxal degradation VIII
1. (R)-S-Lactoylglutathione methylglyoxal-lyase (isomerizing) (R02530), EC 4.4.1.5
   (R)-S-Lactoylglutathione <=> Glutathione + H+, proton + Methylglyoxal  (chloroplast)
   Genes: At1g67280

MetaCyc:glycine betaine biosynthesis III (plants)
1. p-cumic alcohol:NAD+ oxidoreductase (R02565), EC 1.2.1.8
   H2O, water + Nicotinamide adenine dinucleotide + Betaine aldehyde <=> Nicotinamide adenine dinucleotide - reduced + 2 H+, proton + Betaine  (chloroplast)
   Genes: At1g74920
   Note: Imported from aragem model, gpr from Uniprot

MetaCyc:hydroxymethylpyrimidine salvage
1. ATP:4-amino-5-hydroxymethyl-2-methylpyrimidine 5-phosphotransferase (R03471), EC 2.7.1.49
   Adenosine 5-triphosphate + H+, proton + 4-Amino-5-hydroxymethyl-2-methylpyrimidine => Adenosine 5-diphosphate + 4-Amino-2-methyl-5-(phosphooxymethyl)pyrimidine  (chloroplast)
   Genes: At1g22940
   Note: Imported from aragem model, gpr from Uniprot
2. ATP:4-amino-2-methyl-5-phosphomethylpyrimidine phosphotransferase (R04509), EC 2.7.4.7
   Adenosine 5-triphosphate + 4-Amino-2-methyl-5-(phosphooxymethyl)pyrimidine => Adenosine 5-diphosphate + 2 H+, proton + 4-Amino-5-hydroxymethyl-2-methylpyrimidine diphosphate  (chloroplast)
   Note: Imported from aragem model, gpr from Uniprot

MetaCyc:4-amino-2-methyl-5-diphosphomethylpyrimidine biosynthesis I
1. 5-amino-1-(5-phospho-D-ribosyl)imidazole formate-lyase (decarboxylating, 4-amino-2-methyl-5-phosphomethylpyrimidine-forming) (R03472), EC 4.1.99.17
   S-Adenosylmethionine + 5-Aminoimidazole ribonucleotide <=> Formate + L-Methionine + H+, proton + 5'-Deoxyadenosine + 4-Amino-2-methyl-5-(phosphooxymethyl)pyrimidine + CO  (chloroplast)
   Genes: At2g29630
2. ATP:4-amino-2-methyl-5-phosphomethylpyrimidine phosphotransferase (R04509), EC 2.7.4.7
   Adenosine 5-triphosphate + 4-Amino-2-methyl-5-(phosphooxymethyl)pyrimidine => Adenosine 5-diphosphate + 2 H+, proton + 4-Amino-5-hydroxymethyl-2-methylpyrimidine diphosphate  (chloroplast)
   Note: Imported from aragem model, gpr from Uniprot

MetaCyc:selenate reduction
1. ATP:selenate adenylyltransferase (R04929), EC 2.7.7.4
   Adenosine 5-triphosphate + H+, proton + Selenate => Diphosphate, Pyrophosphate + Adenylyl selenate  (chloroplast)
   Genes: At1g19920 or At3g22890 or At4g14680 or At5g43780
   Note: Imported from aragem model, gpr from Uniprot

Carotenoid biosynthesis
1. 7,9,7',9'-tetracis-lycopene cis-trans-isomerase (R07512), EC 5.2.1.13
   7,9,7',9'-tetracis-Lycopene => Lycopene  (chloroplast)
   Genes: At1g06820
   Note: Imported from aragem model, gpr from Uniprot

MetaCyc:trans-lycopene biosynthesis II (oxygenic phototrophs and green sulfur bacteria)
1. 7,9,7',9'-tetracis-lycopene cis-trans-isomerase (R07512), EC 5.2.1.13
   7,9,7',9'-tetracis-Lycopene => Lycopene  (chloroplast)
   Genes: At1g06820
   Note: Imported from aragem model, gpr from Uniprot
2. 9,15,9'-tricis-zeta-carotene cis-trans-isomerase (R09655), EC 5.2.1.12
   9,15,9'-tricis-zeta-Carotene <=> 9,9'-dicis-zeta-Carotene  (chloroplast)
   Genes: At1g10830

MetaCyc:nonaprenyl diphosphate biosynthesis I
1. geranyl-diphosphate:isopentenyl-diphosphate transtransferase (adding 7 isopentenyl units) (R09250), EC 2.5.1.84
   3 H+, proton + 7 [PR0101] Isopentenyl_diphosphate + Geranyl_diphosphate => 7 Diphosphate, Pyrophosphate + all-trans-Nonaprenyl diphosphate  (chloroplast)
   Note: Imported from aragem model, gpr from Uniprot

MetaCyc:nonaprenyl diphosphate biosynthesis II
1. geranylgeranyl-diphosphate:isopentenyl-diphosphate transtransferase (adding 5 isopentenyl units; 2.5.1.85 (R09251)
   3 H+, proton + 5 [PR0101] Isopentenyl_diphosphate + Geranylgeranyl_diphosphate => 5 Diphosphate, Pyrophosphate + all-trans-Nonaprenyl diphosphate  (chloroplast)
   Genes: At1g17050 or At1g78510

MetaCyc:L-arginine degradation I (arginase pathway)
1. L-arginine amidinohydrolase (R00551), EC 3.5.3.1
   H2O, water + L-Arginine <=> L-Ornithine + Urea  (chloroplast)
   Genes: At4g08870
   Note: Imported from aragem model, gpr from Uniprot
2. L-ornithine:2-oxo-acid aminotransferase (R00667), EC 2.6.1.13
   alpha-Ketoglutarate, 2-Oxoglutarate + L-Ornithine + H+, proton <=> Glutamate + L-glutamic  (chloroplast)
   Note: Evidence and GPR from Uniprot or BRENDA

MetaCyc:putrescine biosynthesis III
1. L-arginine amidinohydrolase (R00551), EC 3.5.3.1
   H2O, water + L-Arginine <=> L-Ornithine + Urea  (chloroplast)
   Genes: At4g08870
   Note: Imported from aragem model, gpr from Uniprot

MetaCyc:salicylate biosynthesis I
1. chorismate hydroxymutase (R01717), EC 5.4.4.2
   2 H+, proton + Chorismate <=> Isochorismate  (chloroplast)
   Genes: At1g18870 or At1g74710

MetaCyc:salicylate biosynthesis II
1. chorismate hydroxymutase (R01717), EC 5.4.4.2
   2 H+, proton + Chorismate <=> Isochorismate  (chloroplast)
   Genes: At1g18870 or At1g74710

Salicylic acid biosynthesis
1. chorismate hydroxymutase (R01717), EC 5.4.4.2
   2 H+, proton + Chorismate <=> Isochorismate  (chloroplast)
   Genes: At1g18870 or At1g74710
2. Isochorismate transporter, precursor for SA production (Tr_IC)
   Isochorismate [chloroplast] => Isochorismate [cytosol]

MetaCyc:trehalose biosynthesis I
1. UDP-glucose:D-glucose-6-phosphate 1-alpha-D-glucosyltransferase (R00836), EC 2.4.1.15
   UDP-Glucose + D-Glucose 6-phosphate => Uridine diphosphate + H+, proton + alpha,alpha'-Trehalose 6-phosphate  (chloroplast)
   Note: Evidence and GPR from Uniprot or BRENDA
2. trehalose-6-phosphate phosphohydrolase (R02778), EC 3.1.3.12
   H2O, water + alpha,alpha'-Trehalose 6-phosphate => Orthophosphate + 2 H+, proton + alpha,alpha-Trehalose  (chloroplast)
   Note: Imported from aragem model, gpr from Uniprot

MetaCyc:pyrimidine nucleobases salvage I
1. UMP:diphosphate phospho-alpha-D-ribosyltransferase (R00966), EC 2.4.2.9
   Diphosphate, Pyrophosphate + Uridine 5-phosphate <=> Uracil + 5-Phosphoribosyl 1-pyrophosphate  (chloroplast)
   Genes: At3g53900

MetaCyc:putrescine biosynthesis I
1. L-arginine carboxy-lyase (agmatine-forming) (R00566), EC 4.1.1.19
   L-Arginine => CO2, carbon dioxide + Agmatine  (chloroplast)
   Genes: At2g16500 or At4g34710
   Note: Imported from aragem model, gpr from Uniprot
2. agmatine amidinohydrolase (R01157), EC 3.5.3.11
   H2O, water + Agmatine => Urea + Putrescine  (chloroplast)
   Genes: At4g08870
   Note: Imported from aragem model, gpr from Uniprot

MetaCyc:putrescine biosynthesis II
1. L-arginine carboxy-lyase (agmatine-forming) (R00566), EC 4.1.1.19
   L-Arginine => CO2, carbon dioxide + Agmatine  (chloroplast)
   Genes: At2g16500 or At4g34710
   Note: Imported from aragem model, gpr from Uniprot

MetaCyc:homocysteine and cysteine interconversion
1. O-succinyl-L-homoserine succinate-lyase (adding cysteine) (R03260), EC 2.5.1.48
   Cysteine + O-Succinyl-L-homoserine <=> Cystathionine + Succinate  (chloroplast)
   Note: Imported from aragem model, gpr from Uniprot
2. L-serine hydro-lyase (adding homocysteine; L-cystathionine-forming) (R01290), EC 4.2.1.22
   Serine + Homocysteine <=> H2O, water + Cystathionine  (chloroplast)
   Note: Evidence and GPR from Uniprot or BRENDA

MetaCyc:acetyl-CoA biosynthesis from citrate
1. acetyl-CoA:oxaloacetate C-acetyltransferase [(pro-S)-carboxymethyl-forming, ADP-phosphorylating] (R00352), EC 2.3.3.8
   Adenosine 5-triphosphate + Coenzyme A + Citrate => Adenosine 5-diphosphate + Orthophosphate + [FA0705] CoA 2:0 [Acetyl coenzyme A] + Oxaloacetate  (chloroplast)
   Note: Imported from aragem model, gpr from Uniprot

MetaCyc:sulfite oxidation IV (sulfite oxidase)
1. sulfite:oxygen oxidoreductase (R00533), EC 1.8.3.1
   H2O, water + O2, oxygen + Sulfite => Hydrogen peroxide + Sulfate  (chloroplast)
   Note: Imported from aragem model, gpr from Uniprot

MetaCyc:1D-myo-inositol hexakisphosphate biosynthesis III (Spirodela polyrrhiza)
1. 1D-myo-inositol-3-phosphate lyase (isomerizing) (R07324), EC 5.5.1.4
   D-Glucose 6-phosphate => 1D-myo-Inositol 3-phosphate  (chloroplast)
2. ATP:1D-myo-inositol 3-phosphotransferase; (R07279), EC 2.7.1.64
   Adenosine 5-triphosphate + H+, proton + myo-Inositol => Adenosine 5-diphosphate + 1D-myo-Inositol 3-phosphate  (chloroplast)
   Note: Evidence and GPR from Uniprot or BRENDA

MetaCyc:pyrimidine deoxyribonucleosides salvage
1. deoxycytidine aminohydrolase (R02485), EC 3.5.4.5
   H2O, water + H+, proton + Deoxycytidine => Ammonia + Deoxyuridine  (chloroplast)
   Note: Evidence and GPR from Uniprot or BRENDA
2. ATP:deoxyuridine 5'-phosphotransferase (R02099), EC 2.7.1.145, 2.7.1.21
   Adenosine 5-triphosphate + H+, proton + Deoxyuridine => Adenosine 5-diphosphate + dUMP  (chloroplast)
   Note: Imported from aragem model, gpr from Uniprot

Benzoate degradation
1. acetaldehyde:NAD+ oxidoreductase (CoA-acetylating) (R00228), EC 1.2.1.10
   Nicotinamide adenine dinucleotide + Coenzyme A + Acetaldehyde <=> Nicotinamide adenine dinucleotide - reduced + [FA0705] CoA 2:0 [Acetyl coenzyme A] + H+, proton  (chloroplast)
   Note: Imported from aragem model, gpr from Uniprot

Degradation of aromatic compounds
1. acetaldehyde:NAD+ oxidoreductase (CoA-acetylating) (R00228), EC 1.2.1.10
   Nicotinamide adenine dinucleotide + Coenzyme A + Acetaldehyde <=> Nicotinamide adenine dinucleotide - reduced + [FA0705] CoA 2:0 [Acetyl coenzyme A] + H+, proton  (chloroplast)
   Note: Imported from aragem model, gpr from Uniprot

Dioxin degradation
1. acetaldehyde:NAD+ oxidoreductase (CoA-acetylating) (R00228), EC 1.2.1.10
   Nicotinamide adenine dinucleotide + Coenzyme A + Acetaldehyde <=> Nicotinamide adenine dinucleotide - reduced + [FA0705] CoA 2:0 [Acetyl coenzyme A] + H+, proton  (chloroplast)
   Note: Imported from aragem model, gpr from Uniprot

Xylene degradation
1. acetaldehyde:NAD+ oxidoreductase (CoA-acetylating) (R00228), EC 1.2.1.10
   Nicotinamide adenine dinucleotide + Coenzyme A + Acetaldehyde <=> Nicotinamide adenine dinucleotide - reduced + [FA0705] CoA 2:0 [Acetyl coenzyme A] + H+, proton  (chloroplast)
   Note: Imported from aragem model, gpr from Uniprot

Ascorbate and aldarate metabolism
1. glutathione:dehydroascorbate oxidoreductase (R01108), EC 1.8.5.1
   2 Glutathione + Dehydroascorbate => Ascorbate + Glutathione disulfide  (chloroplast)
   Genes: At5g16710
   Note: Imported from aragem model, gpr from Uniprot
2. L-ascorbate:oxygen oxidoreductase (R00068), EC 1.10.3.3
   O2, oxygen + 2 Ascorbate => 2 H2O, water + 2 Dehydroascorbate  (chloroplast)
   Note: Imported from aragem model, gpr from Uniprot

MetaCyc:L-alanine degradation II (to D-lactate)
1. L-glutamate:NAD+ oxidoreductase (deaminating) (R00243), EC 1.4.1.14, 1.4.1.2, 1.4.1.3
   H2O, water + Nicotinamide adenine dinucleotide + Glutamate <=> Nicotinamide adenine dinucleotide - reduced + Ammonia + alpha-Ketoglutarate, 2-Oxoglutarate + H+, proton  (chloroplast)
   Genes: At5g53460
   Note: Imported from aragem model, gpr from Uniprot

MetaCyc:L-glutamate degradation I
1. L-glutamate:NAD+ oxidoreductase (deaminating) (R00243), EC 1.4.1.14, 1.4.1.2, 1.4.1.3
   H2O, water + Nicotinamide adenine dinucleotide + Glutamate <=> Nicotinamide adenine dinucleotide - reduced + Ammonia + alpha-Ketoglutarate, 2-Oxoglutarate + H+, proton  (chloroplast)
   Genes: At5g53460
   Note: Imported from aragem model, gpr from Uniprot

MetaCyc:phytochromobilin biosynthesis
1. protoheme,reduced ferredoxin:oxygen oxidoreductase (alpha-methene-oxidizing, hydroxylating) (R11579), EC 1.14.15.20
   3 O2, oxygen + 8 H+, proton + 6 Reduced ferredoxin + Heme => 3 H2O, water + 6 Oxidized ferredoxin + Fe2+ + CO + Biliverdin  (chloroplast)
   Note: Imported from aragem model, gpr from Uniprot
2. (3Z)-phytochromobilin:ferredoxin oxidoreductase (R03678), EC 1.3.7.4
   4 H+, proton + 2 Reduced ferredoxin + Biliverdin => 2 Oxidized ferredoxin + (3Z)-Phytochromobilin  (chloroplast)
   Genes: At3g09150
   Note: Evidence and GPR from Uniprot or BRENDA

Tryptophan metabolism
1. acetyl-CoA:aralkylamine N-acetyltransferase (R02911), EC 2.3.1.87
   [FA0705] CoA 2:0 [Acetyl coenzyme A] + Serotonin => Coenzyme A + N-Acetylserotonin  (chloroplast)
   Genes: At1g26220 or At1g32070
   Note: Imported from aragem model, gpr from Uniprot

MetaCyc:monoterpene biosynthesis
1. geranyl-diphosphate diphosphate-lyase [cyclizing; (4S)-limonene-forming] (R02013), EC 4.2.3.16
   Geranyl_diphosphate => Diphosphate, Pyrophosphate + (S)-Limonene  (chloroplast)
   Note: Imported from aragem model, gpr from Uniprot

Monoterpenoid biosynthesis
1. geranyl-diphosphate diphosphate-lyase [cyclizing; (4S)-limonene-forming] (R02013), EC 4.2.3.16
   Geranyl_diphosphate => Diphosphate, Pyrophosphate + (S)-Limonene  (chloroplast)
   Note: Imported from aragem model, gpr from Uniprot
2. geranyl-diphosphate diphosphate-lyase [(3S)-linalool-forming] (R07631), EC 4.2.3.25
   H2O, water + Geranyl_diphosphate => Diphosphate, Pyrophosphate + (+)-Linalool  (chloroplast)
   Genes: At1g61680
   Note: Evidence and GPR from Uniprot or BRENDA

MetaCyc:ent-kaurene biosynthesis I
1. ent-copalyl-diphosphate diphosphate-lyase (R05092), EC 4.2.3.19
   ent-Copalyl diphosphate => Diphosphate, Pyrophosphate + 3 H+, proton + ent-Kaurene  (chloroplast)
   Genes: At1g79460
   Note: Imported from aragem model, gpr from Uniprot
2. ent-copalyl-diphosphate lyase (R02068), EC 5.5.1.13
   3 H+, proton + Geranylgeranyl_diphosphate => ent-Copalyl diphosphate  (chloroplast)
   Genes: At4g02780
   Note: Imported from aragem model, gpr from Uniprot

MetaCyc:D-serine degradation
1. R11100, EC 4.1.99.1, 4.1.99.2, 4.3.1.17, 4.3.3.8
   Dehydroalanine => 2-Iminopropanoate  (chloroplast)
   Note: Evidence and GPR from Uniprot or BRENDA
2. 2-iminopropanoate aminohydrolase (R11099), EC 3.5.99.10, 4.1.99.1, 4.1.99.2, 4.3.1.17
   H2O, water + 2-Iminopropanoate => Ammonia + Pyruvate  (chloroplast)
   Note: Evidence and GPR from Uniprot or BRENDA

MetaCyc:NADH repair (eukaryotes)
1. (6S)-6beta-hydroxy-1,4,5,6-tetrahydronicotinamide-adenine dinucleotide hydro-lyase (ATP-hydrolysing, NADH-forming) (R00129), EC 4.2.1.93
   Adenosine 5-triphosphate + (6S)-6beta-Hydroxy-1,4,5,6-tetrahydronicotinamide-adenine dinucleotide => Nicotinamide adenine dinucleotide - reduced + Adenosine 5-diphosphate + Orthophosphate + 3 H+, proton  (chloroplast)
   Genes: At5g19150
   Note: Evidence and GPR from Uniprot or BRENDA

MetaCyc:NADPH repair (eukaryotes)
1. (6S)-6beta-hydroxy-1,4,5,6-tetrahydronicotinamide-adenine-dinucleotide-phosphate hydro-lyase (ATP-hydrolysing; NADPH-forming) (R10288), EC 4.2.1.93
   Adenosine 5-triphosphate + (6S)-6beta-Hydroxy-1,4,5,6-tetrahydronicotinamide-adenine dinucleotide phosphate => Nicotinamide adenine dinucleotide phosphate - reduced + Adenosine 5-diphosphate + Orthophosphate + H+, proton  (chloroplast)
   Genes: At5g19150
   Note: Evidence and GPR from Uniprot or BRENDA

MetaCyc:L-methionine degradation I (to L-homocysteine)
1. ATP:L-methionine S-adenosyltransferase (R00177), EC 2.5.1.6
   H2O, water + Adenosine 5-triphosphate + L-Methionine => Orthophosphate + Diphosphate, Pyrophosphate + S-Adenosylmethionine  (chloroplast)
   Note: Evidence and GPR from Uniprot or BRENDA
2. S-adenosyl-L-homocysteine hydrolase (R00192), EC 3.13.2.1
   H2O, water + Adenosylhomocysteine => Homocysteine + Adenosine  (chloroplast)
   Note: Evidence and GPR from Uniprot or BRENDA

MetaCyc:S-adenosyl-L-methionine biosynthesis
1. ATP:L-methionine S-adenosyltransferase (R00177), EC 2.5.1.6
   H2O, water + Adenosine 5-triphosphate + L-Methionine => Orthophosphate + Diphosphate, Pyrophosphate + S-Adenosylmethionine  (chloroplast)
   Note: Evidence and GPR from Uniprot or BRENDA

MetaCyc:ethene biosynthesis I (plants)
1. ATP:L-methionine S-adenosyltransferase (R00177), EC 2.5.1.6
   H2O, water + Adenosine 5-triphosphate + L-Methionine => Orthophosphate + Diphosphate, Pyrophosphate + S-Adenosylmethionine  (chloroplast)
   Note: Evidence and GPR from Uniprot or BRENDA

MetaCyc:adenine and adenosine salvage VI
1. ATP:adenosine 5'-phosphotransferase (R00185), EC 2.7.1.20
   Adenosine 5-triphosphate + Adenosine => Adenosine 5-diphosphate + Adenosine 5-monophosphate + H+, proton  (chloroplast)
   Note: Evidence and GPR from Uniprot or BRENDA

MetaCyc:UTP and CTP dephosphorylation I
1. cytidine-5'-monophosphate phosphohydrolase (R00511), EC 3.1.3.5, 3.1.3.91
   H2O, water + Cytidine 5-monophosphate => Orthophosphate + Cytidine  (chloroplast)
   Note: Evidence and GPR from Uniprot or BRENDA
2. uridine 5'-monophosphate phosphohydrolase (R00963), EC 3.1.3.5
   H2O, water + Uridine 5-phosphate => Orthophosphate + Uridine  (chloroplast)
   Note: Evidence and GPR from Uniprot or BRENDA

MetaCyc:L-ornithine biosynthesis II
1. L-ornithine:2-oxo-acid aminotransferase (R00667), EC 2.6.1.13
   alpha-Ketoglutarate, 2-Oxoglutarate + L-Ornithine + H+, proton <=> Glutamate + L-glutamic  (chloroplast)
   Note: Evidence and GPR from Uniprot or BRENDA

MetaCyc:adenosine nucleotides degradation I
1. AMP aminohydrolase (R00181), EC 3.5.4.17, 3.5.4.6
   H2O, water + Adenosine 5-monophosphate + H+, proton => Ammonia + Inosine 5-Monophosphate  (chloroplast)
   Note: Evidence and GPR from Uniprot or BRENDA
2. IMP:NAD+ oxidoreductase (R01130), EC 1.1.1.205
   H2O, water + Nicotinamide adenine dinucleotide + H+, proton + Inosine 5-Monophosphate <=> Nicotinamide adenine dinucleotide - reduced + Xanthosine 5'-phosphate  (chloroplast)
   Note: Evidence and GPR from Uniprot or BRENDA

MetaCyc:guanosine nucleotides degradation I
1. guanosine 5'-monophosphate phosphohydrolase (R01227), EC 3.1.3.5
   H2O, water + GMP => Orthophosphate + 2 H+, proton + Guanosine  (chloroplast)
   Note: Evidence and GPR from Uniprot or BRENDA

MetaCyc:guanosine nucleotides degradation II
1. guanosine 5'-monophosphate phosphohydrolase (R01227), EC 3.1.3.5
   H2O, water + GMP => Orthophosphate + 2 H+, proton + Guanosine  (chloroplast)
   Note: Evidence and GPR from Uniprot or BRENDA

MetaCyc:hexaprenyl diphosphate biosynthesis
1. (2E,6E)-farnesyl-diphosphate:isopentenyl-diphosphate farnesyltranstransferase (adding 3 isopentenyl units) (R09245), EC 2.5.1.83
   3 H+, proton + 3 [PR0101] Isopentenyl_diphosphate + [PR010301] trans_trans-Farnesyl_diphosphate => 3 Diphosphate, Pyrophosphate + all-trans-Hexaprenyl diphosphate  (chloroplast)
   Note: Evidence and GPR from Uniprot or BRENDA

MetaCyc:heptaprenyl diphosphate biosynthesis
1. (2E,6E)-farnesyl-diphosphate:isopentenyl-diphosphate farnesyltranstransferase (adding 4 isopentenyl units) (R09247), EC 2.5.1.30
   3 H+, proton + 4 [PR0101] Isopentenyl_diphosphate + [PR010301] trans_trans-Farnesyl_diphosphate => 4 Diphosphate, Pyrophosphate + all-trans-Heptaprenyl diphosphate  (chloroplast)
   Note: Evidence and GPR from Uniprot or BRENDA

MetaCyc:plastoquinol-9 biosynthesis I
1. 4-hydroxyphenylpyruvate:oxygen oxidoreductase (hydroxylating,decarboxylating); 1.13.11.27 (R02521)
   O2, oxygen + 3-(4-Hydroxyphenyl)pyruvate => CO2, carbon dioxide + Homogentisate  (chloroplast)
   Genes: At1g06570

MetaCyc:octaprenyl diphosphate biosynthesis
1. (2E,6E)-farnesyl-diphosphate:isopentenyl-diphosphate farnesyltranstransferase (adding 5 isopentenyl units) (R09248), EC 2.5.1.90
   3 H+, proton + 5 [PR0101] Isopentenyl_diphosphate + [PR010301] trans_trans-Farnesyl_diphosphate => 5 Diphosphate, Pyrophosphate + all-trans-Octaprenyl diphosphate  (chloroplast)
   Note: Evidence and GPR from Uniprot or BRENDA

MetaCyc:pyrimidine deoxyribonucleotides dephosphorylation
1. dUTP nucleotidohydrolase (R02100), EC 3.6.1.23
   H2O, water + H+, proton + dUTP => Diphosphate, Pyrophosphate + dUMP  (chloroplast)
   Note: Evidence and GPR from Uniprot or BRENDA

MetaCyc:pyrimidine ribonucleosides salvage II
1. cytidine aminohydrolase (R01878), EC 3.5.4.5
   H2O, water + H+, proton + Cytidine => Ammonia + Uridine  (chloroplast)
   Note: Evidence and GPR from Uniprot or BRENDA

MetaCyc:urea degradation II
1. urea amidohydrolase (R00131), EC 3.5.1.5
   H2O, water + 2 H+, proton + Urea => CO2, carbon dioxide + 2 Ammonia  (chloroplast)
   Note: Evidence and GPR from Uniprot or BRENDA

MetaCyc:pseudouridine degradation
1. ATP:pseudouridine 5'-phosphotransferase (R03315), EC 2.7.1.83
   Adenosine 5-triphosphate + H+, proton + Pseudouridine => Adenosine 5-diphosphate + Pseudouridine 5'-phosphate  (chloroplast)
   Note: Evidence and GPR from Uniprot or BRENDA
2. uracil hydro-lyase (adding D-ribose 5-phosphate;pseudouridine-5'-phosphate-forming) (R01055), EC 4.2.1.70
   2 H+, proton + Uracil + D-Ribose 5-phosphate <=> H2O, water + Pseudouridine 5'-phosphate  (chloroplast)
   Note: Evidence and GPR from Uniprot or BRENDA

MetaCyc:GDP-L-fucose biosynthesis I (from GDP-D-mannose)
1. GDP-alpha-D-mannose 4,6-hydro-lyase (GDP-4-dehydro-alpha-D-rhamnose-forming); (R00888), EC 4.2.1.47
   GDP-mannose => H2O, water + GDP-4-dehydro-6-deoxy-D-mannose  (chloroplast)
   Genes: At5g66280
   Note: Evidence and GPR from Uniprot or BRENDA

MetaCyc:L-asparagine degradation I
1. L-asparagine amidohydrolase (R00485), EC 3.5.1.1, 3.5.1.38, 3.5.5.4
   H2O, water + L-Asparagine => Ammonia + Aspartate  (chloroplast)
   Note: Evidence and GPR from Uniprot or BRENDA

MetaCyc:guanine and guanosine salvage III
1. ATP:guanosine 5'-phosphotransferase (R01228), EC 2.7.1.73
   Adenosine 5-triphosphate + H+, proton + Guanosine => Adenosine 5-diphosphate + GMP  (chloroplast)
   Note: Evidence and GPR from Uniprot or BRENDA

MetaCyc:4-aminobutanoate degradation I
1. succinate-semialdehyde:NAD+ oxidoreductase (R00713), EC 1.2.1.16, 1.2.1.24
   H2O, water + Nicotinamide adenine dinucleotide + Succinate semialdehyde => Nicotinamide adenine dinucleotide - reduced + H+, proton + Succinate  (chloroplast)
   Note: Evidence and GPR from Uniprot or BRENDA
2. 4-aminobutanoate:2-oxoglutarate aminotransferase (R01648), EC 2.6.1.19
   alpha-Ketoglutarate, 2-Oxoglutarate + H+, proton + 4-Aminobutanoate <=> Glutamate + Succinate semialdehyde  (chloroplast)
   Note: Evidence and GPR from Uniprot or BRENDA

MetaCyc:4-aminobutanoate degradation IV
1. succinate-semialdehyde:NAD+ oxidoreductase (R00713), EC 1.2.1.16, 1.2.1.24
   H2O, water + Nicotinamide adenine dinucleotide + Succinate semialdehyde => Nicotinamide adenine dinucleotide - reduced + H+, proton + Succinate  (chloroplast)
   Note: Evidence and GPR from Uniprot or BRENDA

Tyrosine metabolism
1. succinate-semialdehyde:NAD+ oxidoreductase (R00713), EC 1.2.1.16, 1.2.1.24
   H2O, water + Nicotinamide adenine dinucleotide + Succinate semialdehyde => Nicotinamide adenine dinucleotide - reduced + H+, proton + Succinate  (chloroplast)
   Note: Evidence and GPR from Uniprot or BRENDA

MetaCyc:cyanide degradation
1. L-cysteine hydrogen-sulfide-lyase (adding HCN) (R03524), EC 4.4.1.9
   Cysteine + Hydrogen cyanide <=> H+, proton + Hydrosulfide + 3-Cyano-L-alanine  (chloroplast)
   Note: Evidence and GPR from Uniprot or BRENDA

MetaCyc:cyanide detoxification I
1. L-cysteine hydrogen-sulfide-lyase (adding HCN) (R03524), EC 4.4.1.9
   Cysteine + Hydrogen cyanide <=> H+, proton + Hydrosulfide + 3-Cyano-L-alanine  (chloroplast)
   Note: Evidence and GPR from Uniprot or BRENDA
2. L-asparagine hydro-lyase (3-cyanoalanine-forming) (R01267), EC 3.5.5.4, 4.2.1.65
   H2O, water + 3-Cyano-L-alanine => L-Asparagine  (chloroplast)
   Note: Evidence and GPR from Uniprot or BRENDA

MetaCyc:D-mannose degradation I
1. D-mannose-6-phosphate aldose-ketose-isomerase (R00772), EC 5.3.1.8
   2 H+, proton + D-Mannose 6-phosphate <=> D-Fructose 6-phosphate  (chloroplast)
   Note: Evidence and GPR from Uniprot or BRENDA

MetaCyc:mannitol biosynthesis
1. D-mannose-6-phosphate aldose-ketose-isomerase (R00772), EC 5.3.1.8
   2 H+, proton + D-Mannose 6-phosphate <=> D-Fructose 6-phosphate  (chloroplast)
   Note: Evidence and GPR from Uniprot or BRENDA

MetaCyc:mannitol degradation II
1. D-mannose-6-phosphate aldose-ketose-isomerase (R00772), EC 5.3.1.8
   2 H+, proton + D-Mannose 6-phosphate <=> D-Fructose 6-phosphate  (chloroplast)
   Note: Evidence and GPR from Uniprot or BRENDA

MetaCyc:glycerol degradation I
1. ATP:glycerol 3-phosphotransferase (R00847), EC 2.7.1.30
   Adenosine 5-triphosphate + Glycerol <=> Adenosine 5-diphosphate + H+, proton + sn-Glycerol 3-phosphate  (chloroplast)
   Note: Evidence and GPR from Uniprot or BRENDA

MetaCyc:L-serine biosynthesis II
1. L-serine:pyruvate aminotransferase (R00585), EC 2.6.1.51
   Pyruvate + Serine + H+, proton <=> L-Alanine + Hydroxypyruvate  (chloroplast)
   Note: Evidence and GPR from Uniprot or BRENDA

MetaCyc:glycine biosynthesis
1. L-threonine acetaldehyde-lyase (glycine-forming) (R00751), EC 4.1.2.48, 4.1.2.5
   L-Threonine <=> Glycine + Acetaldehyde  (chloroplast)
   Note: Evidence and GPR from Uniprot or BRENDA

Propanoate metabolism
1. malonyl-CoA carboxy-lyase (acetyl-CoA-forming) (R00233), EC 4.1.1.9
   H+, proton + [FA0705] CoA 3:1;O2 [Malonyl-Coenzyme A] => CO2, carbon dioxide + [FA0705] CoA 2:0 [Acetyl coenzyme A]  (chloroplast)
   Note: Evidence and GPR from Uniprot or BRENDA